AGORA 1.03 Bifidobacterium bifidum BGN4: Histidine metabolism
Organism: Bifidobacterium bifidum BGN4
12 reactions and 11 genes.

1. ATP phosphoribosyltransferase, EC 2.4.2.17
   ATP + 5-Phospho-alpha-D-ribose 1-diphosphate => Diphosphate + 1-(5-Phosphoribosyl)-ATP  (cytosol)
   Genes: 484020.6.peg.934

2. phosphoribosyl-ATP pyrophosphatase, EC 3.6.1.31
   Water + 1-(5-Phosphoribosyl)-ATP => proton + Diphosphate + 1-(5-Phosphoribosyl)-AMP  (cytosol)
   Genes: 484020.6.peg.935 and 484020.6.peg.1004

3. phosphoribosyl-AMP cyclohydrolase, EC 3.5.4.19
   Water + 1-(5-Phosphoribosyl)-AMP => 1-(5-Phosphoribosyl)-5-[(5-phosphoribosylamino)methylideneamino]imidazole-4-carboxamide  (cytosol)
   Genes: 484020.6.peg.935 and 484020.6.peg.1004

4. 1-(5-phosphoribosyl)-5-[(5-phosphoribosylamino)methylideneamino)imidazole-4-carboxamide isomerase, EC 5.3.1.16
   1-(5-Phosphoribosyl)-5-[(5-phosphoribosylamino)methylideneamino]imidazole-4-carboxamide <=> 5-[(5-phospho-1-deoxyribulos-1-ylamino)methylideneamino]-1-(5-phosphoribosyl)imidazole-4-carboxamide  (cytosol)
   Genes: 484020.6.peg.518

5. Imidazole-glycerol-3-phosphate synthase, EC 2.4.2.-, 4.1.3.-, 4.3.2.
   L-glutamine + 5-[(5-phospho-1-deoxyribulos-1-ylamino)methylideneamino]-1-(5-phosphoribosyl)imidazole-4-carboxamide => 5-Amino-1-(5-Phospho-D-ribosyl)imidazole-4-carboxamide + D-erythro-1-(Imidazol-4-yl)glycerol 3-phosphate + L-glutamate(1-) + proton  (cytosol)
   Genes: 484020.6.peg.326 or 484020.6.peg.517 or 484020.6.peg.782

6. imidazoleglycerol-phosphate dehydratase, EC 4.2.1.19
   D-erythro-1-(Imidazol-4-yl)glycerol 3-phosphate => Water + 3-(Imidazol-4-yl)-2-oxopropyl phosphate  (cytosol)
   Genes: 484020.6.peg.515

7. Histidinol-phosphate aminotransferase (EC 2.6.1.9)
   2-Oxoglutarate + L-Histidinol phosphate <=> L-glutamate(1-) + 3-(Imidazol-4-yl)-2-oxopropyl phosphate  (cytosol)
   Genes: 484020.6.peg.514

8. histidinol-phosphatase, EC 3.1.3.15
   Water + L-Histidinol phosphate => L-Histidinol + hydrogenphosphate  (cytosol)

9. histidinol dehydrogenase, EC 1.1.1.23
   Water + L-Histidinol + 2 Nicotinamide adenine dinucleotide => 3 proton + L-histidine + 2 Nicotinamide adenine dinucleotide - reduced  (cytosol)
   Genes: 484020.6.peg.513

10. L-histidinol:NAD+ oxidoreductase
   L-Histidinol + Nicotinamide adenine dinucleotide <=> proton + L-Histidinal + Nicotinamide adenine dinucleotide - reduced  (cytosol)
   Genes: 484020.6.peg.513

11. L-histidinal:NAD+ oxidoreductase
   Water + L-Histidinal + Nicotinamide adenine dinucleotide => 2 proton + L-histidine + Nicotinamide adenine dinucleotide - reduced  (cytosol)
   Genes: 484020.6.peg.513

12. Imidazole Acetaldeyde Dehydrogenase, EC 1.2.1.3
   Water + imidazole-4-acetaldehyde + Nicotinamide adenine dinucleotide => 2 proton + imidazol-4-ylacetate + Nicotinamide adenine dinucleotide - reduced  (cytosol)
   Genes: 484020.6.peg.1366